Genome-scale model of Yarrowia lipolytica W29 (Ampholyt/ppa-yli-comparison): Reactions with no subsystem
Organism: Yarrowia lipolytica
78 reactions and 45 genes.

reaction | equation | compartment | EC | gene rule | PMID
R564: NAD diphosphatase | NAD_C21H27N7O14P2 + H2O_H2O => 2 H+_p+1 + AMP_C10H14N5O7P + NMN_C11H15N2O8P | peroxisomal | - | COBRAProtein500 | -
R586: nucleoside diphosphatase | H2O_H2O + UDP_C9H14N2O12P2 => H+_p+1 + phosphate_H3O4P + UMP_C9H13N2O9P | golgi apparatus | - | COBRAProtein541 | -
R602: nucleoside-diphosphatase (GDP), Golgi | GDP_C10H15N5O11P2 + H2O_H2O => H+_p+1 + phosphate_H3O4P + GMP_C10H14N5O8P | golgi apparatus | - | COBRAProtein541 | -
R709: ribonucleotide reductase | TRX1_C6H9NO2S2R2 + CDP_C9H15N3O11P2 => H2O_H2O + TRX1-disulphide + dCDP_C9H15N3O10P2 | nucleus | 1.17.4.1 | COBRAProtein607 or COBRAProtein608 or COBRAProtein606 | -
R569: NAD synthase | ATP_C10H16N5O13P3 + H2O_H2O + deamido-NAD(+)_C21H26N6O15P2 + L-glutamine_C5H10N2O3 => AMP_C10H14N5O7P + diphosphate_H4O7P2 + H+_p+1 + NAD_C21H27N7O14P2 + L-glutamate_C5H9NO4 | nucleus | - | COBRAProtein507 | -
R579: nicotinamide-nucleotide adenylyltransferase | ATP_C10H16N5O13P3 + H+_p+1 + NMN_C11H15N2O8P => diphosphate_H4O7P2 + NAD_C21H27N7O14P2 | nucleus | - | COBRAProtein538 | -
R711: ribonucleotide reductase | TRX1_C6H9NO2S2R2 + GDP_C10H15N5O11P2 => H2O_H2O + TRX1-disulphide + dGDP_C10H15N5O10P2 | nucleus | 1.17.4.1 | COBRAProtein607 or COBRAProtein608 or COBRAProtein606 | -
R750: thiamin diphosphatase | 2 H2O_H2O + TDP => 2 phosphate_H3O4P + H+_p+1 + thiamine | extracellular space | - | COBRAProtein91 or (COBRAProtein90 and COBRAProtein92 and COBRAProtein93 and COBRAProtein94 and COBRAProtein95 and COBRAProtein96) | -
R777: UDP-glucose:ergosterol glucosyltransferase | UDP-D-glucose_C15H22N2O17P2 + ergosterol_C28H44O => H+_p+1 + UDP_C9H14N2O12P2 + ergosterol 3-beta-D-glucoside_C34H54O6 | cytosol | - | COBRAProtein653 | -
R970: 4-amino-5-hydroxymethyl-2-methylpyrimidine synthetase | 2 H+_p+1 + 5'-phosphoribosyl-5-aminoimidazole_C8H13N3O7P => phosphate_H3O4P + 4-amino-5-hydroxymethyl-2-methylpyrimidine_C6H9N3O + glycolaldehyde_C2H4O2 | cytosol | - | - | -
R1308: pyrimidine-nucleoside phosphorylase (uracil) | phosphate_H3O4P + uridine_C9H12N2O6 <=> uracil_C4H4N2O2 + alpha-D-ribose 1-phosphate_C5H11O8P | cytosol | - | - | -
R804: yUMP synthetase | uracil_C4H4N2O2 + ribose-5-phosphate_C5H11O8P <=> H2O_H2O + pseudouridine 5'-phosphate_C9H13N2O9P | cytosol | - | COBRAProtein681 or COBRAProtein680 or COBRAProtein679 | -
R666: polyamine oxidase | H2O_H2O + oxygen_O2 + N(1)-acetylspermidine => 3-aminopropanal_C3H7NO + hydrogen peroxide_H2O2 + N-acetylputrescine_C6H14N2O | cytosol | - | COBRAProtein586 | -
R668: poylamine oxidase | H2O_H2O + oxygen_O2 + N(1)-acetylspermine => 3-aminopropanal_C3H7NO + hydrogen peroxide_H2O2 + N(1)-acetylspermidine | cytosol | - | COBRAProtein586 | -
R669: poylamine oxidase | H2O_H2O + oxygen_O2 + spermine_C10H26N4 => 3-aminopropanal_C3H7NO + hydrogen peroxide_H2O2 + spermidine_C7H19N3 | cytosol | - | COBRAProtein586 | -
R1324: spermidine acetyltransferase | acetyl-CoA_C23H38N7O17P3S + spermidine_C7H19N3 => H+_p+1 + coenzyme A_C21H36N7O16P3S + N(1)-acetylspermidine | cytosol | - | - | -
R1078: ATP deamination | H+_p+1 + H2O_H2O + ATP_C10H16N5O13P3 => ammonium_H3N + ITP_C10H15N4O14P3 | cytosol | - | - | -
R1901: L-asparaginase | H2O_H2O + L-asparagine_C4H8N2O3 <=> ammonium_H3N + L-aspartate_C4H7NO4 | cytosol | - | - | -
newBiom | 17.05 H2O_H2O [cytosol] + 0.29902 L-glutamate_C5H9NO4 [cytosol] + 0.05023 L-methionine_C5H11NO2S [cytosol] + 0.04558 AMP_C10H14N5O7P [cytosol] + 0.00357 dAMP_C10H14N5O6P [cytosol] + 0.04558 GMP_C10H14N5O8P [cytosol] + 0.04429 CMP_C9H14N3O8P [cytosol] + 0.45457 L-alanine_C3H7NO2 [cytosol] + 0.10443 L-glutamine_C5H10N2O3 [cytosol] + 17.05 ATP_C10H16N5O13P3 [cytosol] + 0.05953 UMP_C9H13N2O9P [cytosol] + 0.29476 L-aspartate_C4H7NO4 [cytosol] + 0.28772 L-glycine_C2H5NO2 [cytosol] + 0.02814 trehalose_C12H22O11 [cytosol] + 0.15922 L-arginine_C6H14N4O2 [cytosol] + 0.10076 L-asparagine_C4H8N2O3 [cytosol] + 0.00149 zymosterol_C27H44O [cytosol] + 0.18369 L-serine_C3H7NO3 [cytosol] + 0.00654 L-cysteine_C3H7NO2S [cytosol] + 0.00238 dCMP_C9H14N3O7P [cytosol] + 0.00238 dGMP_C10H14N5O7P [cytosol] + 0.00357 dTMP_C10H15N2O8P [cytosol] + 0.51372 glycogen [cytosol] + 0.06569 L-histidine_C6H9N3O2 [cytosol] + 0.19092 L-isoleucine_C6H13NO2 [cytosol] + 0.16318 L-proline_C5H9NO2 [cytosol] + 0.18964 L-threonine_C4H9NO3 [cytosol] + 0.02814 L-tryptophan_C11H12N2O2 [cytosol] + 0.29367 L-leucine_C6H13NO2 [cytosol] + 0.28356 L-lysine_C6H14N2O2 [cytosol] + 0.13267 L-phenylalanine_C9H11NO2 [cytosol] + 0.01982 sulphate_H2O4S [cytosol] + 0.10106 L-tyrosine_C9H11NO3 [cytosol] + 0.00069 ergosterol_C28H44O [cytosol] + 0.26216 L-valine_C5H11NO2 [cytosol] + 1.12434 (1-3)-beta-D-glucan [cytosol] + 0.80045 mannan [cytosol] + 0.0019 phosphatidyl-L-serine_C8H11NO10PR2 [ER-membrane] + 0.059 triglyceride [lipid-particle] + 0.004777 1-phosphatidyl-1D-myo-inositol [ER-membrane] + 0.0038 phosphatidylethanolamine_C7H12NO8PR2 [lipid-particle] + 0.0057 phosphatidylcholine_C10H18NO8PR2 [lipid-particle] + 0.000943 phosphatidate [lipid-particle] => 17.05 H+_p+1 [cytosol] + 17.05 phosphate_H3O4P [cytosol] + 17.05 ADP_C10H15N5O10P2 [cytosol] + biomass [cytosol] | several | - | - | -
R1079: dATP deamination | H+_p+1 + H2O_H2O + dATP_C10H16N5O12P3 => ammonium_H3N + dITP | cytosol | - | - | -
R1080: ADP deamination | H+_p+1 + H2O_H2O + ADP_C10H15N5O10P2 => ammonium_H3N + IDP_C10H14N4O11P2 | cytosol | - | - | -
R1081: dADP deamination | H+_p+1 + H2O_H2O + dADP_C10H15N5O9P2 => ammonium_H3N + dIDP | cytosol | - | - | -
R1195: L-2-amino-3-oxobutanoate decarboxylation (spontaneous) | H+_p+1 + L-2-amino-3-oxobutanoate_C4H7NO3 => carbon dioxide_CO2 + aminoacetone | cytosol | - | - | -
R1343: thiazole phosphate synthesis (ribose 5-phosphate) | H+_p+1 + L-glycine_C2H5NO2 + L-cysteine_C3H7NO2S + O-acetyl-L-homoserine_C6H11NO4 + ribose-5-phosphate_C5H11O8P => pyruvate_C3H4O3 + 3 H2O_H2O + ammonium_H3N + carbon dioxide_CO2 + gamma-aminobutyrate_C4H9NO2 + acetate_C2H4O2 + 4-methyl-5-(2-phosphonooxyethyl)thiazole | cytosol | - | COBRAProtein875 | -
R696: reduced glutathione via ABC system | H2O_H2O [cytosol] + ATP_C10H16N5O13P3 [cytosol] + glutathione_C10H17N3O6S [cytosol] => H+_p+1 [cytosol] + phosphate_H3O4P [cytosol] + ADP_C10H15N5O10P2 [cytosol] + glutathione_C10H17N3O6S [vacuolar] | several | - | COBRAProtein601 or COBRAProtein602 | - Closed in the default model.
R1344: thiazole phosphate synthesis (xylulose 5-phosphate) | H+_p+1 + L-glycine_C2H5NO2 + L-cysteine_C3H7NO2S + O-acetyl-L-homoserine_C6H11NO4 + D-xylulose 5-phosphate_C5H11O8P => pyruvate_C3H4O3 + 3 H2O_H2O + ammonium_H3N + carbon dioxide_CO2 + gamma-aminobutyrate_C4H9NO2 + acetate_C2H4O2 + 4-methyl-5-(2-phosphonooxyethyl)thiazole | cytosol | - | - | -
R746: taurcholate via ABC system | H2O_H2O [cytosol] + ATP_C10H16N5O13P3 [cytosol] + taurocholic acid_C26H44NO7S [cytosol] => H+_p+1 [cytosol] + phosphate_H3O4P [cytosol] + ADP_C10H15N5O10P2 [cytosol] + taurocholic acid_C26H44NO7S [vacuolar] | several | - | COBRAProtein637 | - Closed in the default model.
R1377: alcohol dehydrogenase, (acetaldehyde to ethanol) | H+_p+1 + NADH_C21H29N7O14P2 + acetaldehyde_C2H4O => NAD_C21H27N7O14P2 + ethanol_C2H6O | cytosol | - | COBRAProtein119 or COBRAProtein120 or COBRAProtein121 or COBRAProtein122 or COBRAProtein123 | -
R984: 5'-nucleotidase (dUMP) | H2O_H2O + dUMP_C9H13N2O8P => phosphate_H3O4P + 2'-deoxyuridine | cytosol | - | - | -
R1090: deoxyuridine kinase (ATP:deoxyuridine) | ATP_C10H16N5O13P3 + 2'-deoxyuridine => H+_p+1 + ADP_C10H15N5O10P2 + dUMP_C9H13N2O8P | cytosol | - | - | -
R990: 5-formyltetrahydrofolate:10-formyltetrahydrofolate isomerase | H2O_H2O + ATP_C10H16N5O13P3 + 5-formyltetrahydrofolic acid_C20H21N7O7 => H+_p+1 + phosphate_H3O4P + ADP_C10H15N5O10P2 + 10-formyl-THF_C20H21N7O7 | cytosol | - | - | -
R1048: CMP nucleosidase | H2O_H2O + CMP_C9H14N3O8P => cytosine_C4H5N3O + ribose-5-phosphate_C5H11O8P | cytosol | - | - | -
R1097: dihydroneopterin triphosphate pyrophosphatase | H2O_H2O + 7,8-dihydroneopterin 3'-triphosphate_C9H16N5O13P3 => H+_p+1 + diphosphate_H4O7P2 + 7,8-dihydroneopterin 3'-phosphate_C9H14N5O7P | cytosol | - | - | -
R1273: nucleoside-diphosphatase (dGDP) | H2O_H2O + dGDP_C10H15N5O10P2 => H+_p+1 + phosphate_H3O4P + dGMP_C10H14N5O7P | cytosol | - | - | -
R1710: yeast 8 biomass pseudoreaction | 1.1348 (1-6)-beta-D-glucan [envelope] + 59.276 H2O_H2O [cytosol] + 0.046 AMP_C10H14N5O7P [cytosol] + 0.0036 dAMP_C10H14N5O6P [cytosol] + 0.046 GMP_C10H14N5O8P [cytosol] + 0.0447 CMP_C9H14N3O8P [cytosol] + 59.276 ATP_C10H16N5O13P3 [cytosol] + 0.0599 UMP_C9H13N2O9P [cytosol] + 0.4588 Ala-tRNA(Ala)_C13H22NO11PR2(C5H8O6PR)n [cytosol] + 0.0234 trehalose_C12H22O11 [cytosol] + 0.1607 Arg-tRNA(Arg)_C21H33N9O11PR(C5H8O6PR)n [cytosol] + 0.1017 Asn-tRNA(Asn)_C14H23N2O12PR2(C5H8O6PR)n [cytosol] + 0.2975 Asp-tRNA(Asp)_C14H22NO13PR2(C5H8O6PR)n [cytosol] + 1e-06 chitin_H2O(C8H13NO5)n [cytosol] + 0.0066 Cys-tRNA(Cys)_C18H26N6O11PSR(C5H8O6PR)n [cytosol] + 0.0024 dCMP_C9H14N3O7P [cytosol] + 0.0024 dGMP_C10H14N5O7P [cytosol] + 0.0036 dTMP_C10H15N2O8P [cytosol] + 0.5185 glycogen [cytosol] + 0.1054 Gln-tRNA(Gln)_C20H29N7O12PR(C5H8O6PR)n [cytosol] + 0.3018 Glu-tRNA(Glu)_C20H28N6O13PR(C5H8O6PR)n [cytosol] + 0.2904 Gly-tRNA(Gly)_C12H20NO11PR2(C5H8O6PR)n [cytosol] + 0.0663 His-tRNA(His)_C16H24N3O11PR2(C5H8O6PR)n [cytosol] + 0.1927 Ile-tRNA(Ile)_C21H32N6O11PR(C5H8O6PR)n [cytosol] + 0.2964 Leu-tRNA(Leu)_C21H32N6O11PR(C5H8O6PR)n [cytosol] + 0.2862 Lys-tRNA(Lys) [cytosol] + 0.0507 Met-tRNA(Met)_C20H30N6O11PSR(C5H8O6PR)n [cytosol] + 0.1339 Phe-tRNA(Phe)_C19H26NO11PR2(C5H8O6PR)n [cytosol] + 0.1647 Pro-tRNA(Pro)_RC5H8NO [cytosol] + 0.00099 riboflavin_C17H20N4O6 [cytosol] + 0.1854 Ser-tRNA(Ser)_C13H22NO12PR2(C5H8O6PR)n [cytosol] + 0.02 sulphate_H2O4S [cytosol] + 0.1914 Thr-tRNA(Thr)_C14H24NO12PR2(C5H8O6PR)n [cytosol] + 0.0284 Trp-tRNA(Trp)_C26H31N7O11PR(C5H8O6PR)n [cytosol] + 0.102 Tyr-tRNA(Tyr)_RC9H10NO2 [cytosol] + 0.2646 Val-tRNA(Val)_C20H30N6O11PR(C5H8O6PR)n [cytosol] + 1.1348 (1-3)-beta-D-glucan [cytosol] + 0.8079 mannan [cytosol] + lipid [cytosol] + 1e-06 heme a_C49H56FeN4O6 [cytosol] => 59.305 H+_p+1 [cytosol] + 58.7 phosphate_H3O4P [cytosol] + 59.276 ADP_C10H15N5O10P2 [cytosol] + 0.4588 tRNA(Ala) [cytosol] + 0.1607 tRNA(Arg) [cytosol] + 0.1017 tRNA(Asn) [cytosol] + 0.2975 tRNA(Asp) [cytosol] + 0.0066 tRNA(Cys) [cytosol] + 0.1054 tRNA(Gln) [cytosol] + 0.3018 tRNA(Glu) [cytosol] + 0.2904 tRNA(Gly) [cytosol] + 0.0663 tRNA(His) [cytosol] + 0.1927 tRNA(Ile) [cytosol] + 0.2964 tRNA(Leu) [cytosol] + 0.2862 tRNA(Lys) [cytosol] + 0.0507 tRNA(Met) [cytosol] + 0.1339 tRNA(Phe) [cytosol] + 0.1647 tRNA(Pro) [cytosol] + 0.1854 tRNA(Ser) [cytosol] + 0.1914 tRNA(Thr) [cytosol] + 0.0284 tRNA(Trp) [cytosol] + 0.102 tRNA(Tyr) [cytosol] + 0.2646 tRNA(Val) [cytosol] + biomass [cytosol] | several | - | - | - Closed in the default model.
biomass_C | 23.09 H2O_H2O [cytosol] + 0.243904 L-glutamate_C5H9NO4 [cytosol] + 0.044232 L-methionine_C5H11NO2S [cytosol] + 0.055401 AMP_C10H14N5O7P [cytosol] + 0.01007 dAMP_C10H14N5O6P [cytosol] + 0.050871 GMP_C10H14N5O8P [cytosol] + 0.05721 CMP_C9H14N3O8P [cytosol] + 0.567939 L-alanine_C3H7NO2 [cytosol] + 0.243866 L-glutamine_C5H10N2O3 [cytosol] + 23.09 ATP_C10H16N5O13P3 [cytosol] + 0.059363 UMP_C9H13N2O9P [cytosol] + 0.186531 L-aspartate_C4H7NO4 [cytosol] + 0.509943 L-glycine_C2H5NO2 [cytosol] + 0.00686 trehalose_C12H22O11 [cytosol] + 0.125563 L-arginine_C6H14N4O2 [cytosol] + 0.186498 L-asparagine_C4H8N2O3 [cytosol] + 0.003029 zymosterol_C27H44O [cytosol] + 0.868358 chitin_H2O(C8H13NO5)n [cytosol] + 0.284699 L-serine_C3H7NO3 [cytosol] + 0.003632 L-cysteine_C3H7NO2S [cytosol] + 0.010436 dCMP_C9H14N3O7P [cytosol] + 0.009226 dGMP_C10H14N5O7P [cytosol] + 0.010353 dTMP_C10H15N2O8P [cytosol] + 0.053881 L-histidine_C6H9N3O2 [cytosol] + 0.090566 L-isoleucine_C6H13NO2 [cytosol] + 0.206372 L-proline_C5H9NO2 [cytosol] + 0.210543 L-threonine_C4H9NO3 [cytosol] + 0.002154 L-tryptophan_C11H12N2O2 [cytosol] + 0.19455 L-leucine_C6H13NO2 [cytosol] + 0.275005 L-lysine_C6H14N2O2 [cytosol] + 0.082571 L-phenylalanine_C9H11NO2 [cytosol] + 0.02 sulphate_H2O4S [cytosol] + 0.041282 L-tyrosine_C9H11NO3 [cytosol] + 0.035251 ergosterol_C28H44O [cytosol] + 0.172773 L-valine_C5H11NO2 [cytosol] + 0.943397 (1-3)-beta-D-glucan [cytosol] + 0.235849 mannan [cytosol] + 3.5e-05 phosphatidyl-L-serine_C8H11NO10PR2 [ER-membrane] + 0.000234 triglyceride [lipid-particle] + 7.5e-05 1-phosphatidyl-1D-myo-inositol [ER-membrane] + 0.000237 phosphatidylethanolamine_C7H12NO8PR2 [lipid-particle] + 0.000346 phosphatidylcholine_C10H18NO8PR2 [lipid-particle] + 5.8e-05 phosphatidate [lipid-particle] => 23.09 H+_p+1 [cytosol] + 23.09 phosphate_H3O4P [cytosol] + 23.09 ADP_C10H15N5O10P2 [cytosol] + biomass [cytosol] | several | - | - | -
R1274: nucleoside-triphosphatase (dGTP) | H2O_H2O + dGTP_C10H16N5O13P3 => H+_p+1 + phosphate_H3O4P + dGDP_C10H15N5O10P2 | cytosol | - | - | -
R1304: pyridoxamine phosphatase | H2O_H2O + pyridoxamine 5'-phosphate_C8H13N2O5P => phosphate_H3O4P + pyridoxamine_C8H12N2O2 | cytosol | - | - | -
R1303: pyridoxamine kinase | ATP_C10H16N5O13P3 + pyridoxamine_C8H12N2O2 => H+_p+1 + ADP_C10H15N5O10P2 + pyridoxamine 5'-phosphate_C8H13N2O5P | cytosol | - | - | -
R1307: pyrimidine phosphatase | H2O_H2O + 5-amino-6-(5-phosphoribitylamino)uracil_C9H15N4O9P => phosphate_H3O4P + 5-amino-6-(D-ribitylamino)uracil_C9H16N4O6 | cytosol | - | - | -
R1556: cis-aconitate(3-) to isocitrate | H2O_H2O + cis-aconitate_C6H6O6 <=> isocitrate_C6H8O7 | cytosol | 4.2.1.3 | COBRAProtein246 or COBRAProtein247 | -
R1714: uridine hydrolase | H2O_H2O + uridine_C9H12N2O6 => uracil_C4H4N2O2 + D-ribose_C5H10O5 | cytosol | - | COBRAProtein397 | -
R1760: lysoPA phosphatase, cytoplasm | H2O_H2O + 1-acyl-sn-glycerol 3-phosphate => phosphate_H3O4P + 1-monoglyceride | cytosol | - | COBRAProtein57 | -
R782: UMP kinase | ATP_C10H16N5O13P3 + UMP_C9H13N2O9P <=> ADP_C10H15N5O10P2 + UDP_C9H14N2O12P2 | nucleus | - | COBRAProtein656 | -
R707: ribonucleotide reductase | ADP_C10H15N5O10P2 + TRX1_C6H9NO2S2R2 => H2O_H2O + dADP_C10H15N5O9P2 + TRX1-disulphide | nucleus | 1.17.4.1 | COBRAProtein607 or COBRAProtein608 or COBRAProtein606 | -
R789: uridylate kinase (dUMP) | ATP_C10H16N5O13P3 + dUMP_C9H13N2O8P <=> ADP_C10H15N5O10P2 + dUDP_C9H14N2O11P2 | nucleus | - | COBRAProtein656 | -
R989: 5-formethyltetrahydrofolate cyclo-ligase | ATP_C10H16N5O13P3 + 5-formyltetrahydrofolic acid_C20H21N7O7 => phosphate_H3O4P + ADP_C10H15N5O10P2 + 5,10-methenyl-THF_C20H20N7O6 | mitochondria | - | - | -
R1040: cholestenol delta-isomerase, lumped reaction | oxygen_O2 + S-adenosyl-L-methionine_C15H22N6O5S + zymosterol_C27H44O => H+_p+1 + 2 H2O_H2O + S-adenosyl-L-homocysteine_C14H20N6O5S + ergosta-5,7,22,24(28)-tetraen-3beta-ol_C28H42O | cytosol | - | - | - Closed in the default model.
R1043: chorismate pyruvate lyase | chorismate_C10H10O6 => pyruvate_C3H4O3 + 4-hydroxybenzoate_C7H6O3 | cytosol | - | - | -
R1095: diamine transaminase | acetyl-CoA_C23H38N7O17P3S + spermine_C10H26N4 => H+_p+1 + coenzyme A_C21H36N7O16P3S + N(1)-acetylspermine | cytosol | - | - | -
R1132: fructose-1-phosphate kinase | ATP_C10H16N5O13P3 + D-fructose 1-phosphate_C6H13O9P => H+_p+1 + ADP_C10H15N5O10P2 + D-fructose 1,6-bisphosphate_C6H14O12P2 | cytosol | - | - | -
R1154: guanosine kinase | ATP_C10H16N5O13P3 + guanosine_C10H13N5O5 => H+_p+1 + GMP_C10H14N5O8P + ADP_C10H15N5O10P2 | cytosol | - | - | -
R1178: insosine kinase | ATP_C10H16N5O13P3 + inosine_C10H12N4O5 => H+_p+1 + IMP_C10H13N4O8P + ADP_C10H15N5O10P2 | cytosol | - | - | -
R1194: L-1-pyrroline-3-hydroxy-5-carboxylate spontaneous conversion to L-4-hydroxyglutamate semialdehyde | H2O_H2O + H+_p+1 + 1-pyrroline-3-hydroxy-5-carboxylic acid_C5H6NO3 => L-4-hydroxyglutamic semialdehyde_C5H9NO4 | mitochondria | - | - | -
R1252: methylglyoxal synthase | dihydroxyacetone phosphate_C3H5O6P => phosphate_H3O4P + methylglyoxal_C3H4O2 | cytosol | - | - | -
R1292: panthetheine-phosphate adenylyltransferase | H+_p+1 + ATP_C10H16N5O13P3 + pantetheine 4'-phosphate_C11H23N2O7PS => diphosphate_H4O7P2 + 3'-dephospho-CoA_C21H33N7O13P2S | mitochondria | - | - | -
R1302: pyridoxal kinase | ATP_C10H16N5O13P3 + pyridoxal_C8H9NO3 => H+_p+1 + ADP_C10H15N5O10P2 + pyridoxal 5'-phosphate_C8H10NO6P | cytosol | - | - | -
R1342: thiamine-phosphate kinase | ATP_C10H16N5O13P3 + TMP => ADP_C10H15N5O10P2 + TDP | cytosol | - | - | -
R1347: thymidine kinase (ATP:thymidine) | ATP_C10H16N5O13P3 + thymidine_C10H14N2O5 => H+_p+1 + ADP_C10H15N5O10P2 + dTMP_C10H15N2O8P | cytosol | - | - | -
R1376: spontaneous 2-amino-3-carboxymuconate-6-semialdehyde to quinolinate | 2-amino-3-carboxymuconate-6-semialdehyde => H2O_H2O + quinolinate_C7H5NO4 | cytosol | - | - | -
R1383: sedoheptulose bisphosphatase | sedoheptulose 1,7-bisphosphate_C7H16O13P2 => phosphate_H3O4P + sedoheptulose 7-phosphate_C7H15O10P | cytosol | - | COBRAProtein877 | -
R1708: succinyl-CoA:acetate CoA transferase | succinyl-CoA_C25H40N7O19P3S + acetate_C2H4O2 <=> acetyl-CoA_C23H38N7O17P3S + succinate_C4H6O4 | mitochondria | - | COBRAProtein87 | -
R1720: DAG kinase | CTP_C9H16N3O14P3 + diglyceride => H+_p+1 + phosphatidate + CDP_C9H15N3O11P2 | ER-membrane | - | COBRAProtein902 | - Closed in the default model.
R1761: lysoPA phosphatase, vacuolar membrane | H2O_H2O + 1-acyl-sn-glycerol 3-phosphate => phosphate_H3O4P + 1-monoglyceride | vacuoluar-membrane | - | COBRAProtein923 | -
R1762: lysoPA phosphatase, Golgi membrane | H2O_H2O + 1-acyl-sn-glycerol 3-phosphate => phosphate_H3O4P + 1-monoglyceride | golgi membrane | - | COBRAProtein923 | -
R1767: PC phospholipase A2, lipid particle | H2O_H2O + phosphatidylcholine_C10H18NO8PR2 => H+_p+1 + fatty acid + 1-acylglycerophosphocholine_C9H20NO7PR | lipid-particle | - | COBRAProtein898 | -
R1770: PA kinase, vacuolar membrane | ATP_C10H16N5O13P3 + phosphatidate <=> ADP_C10H15N5O10P2 + 1,2-diacylglycerol 3-diphosphate | vacuoluar-membrane | - | - | -
R1843: 1-acyl-sn-gylcerol-3-phosphate acyltransferase | acyl-CoA + 1-acyl-sn-glycerol 3-phosphate => coenzyme A_C21H36N7O16P3S + phosphatidate | ER-membrane | 2.3.1.51 | COBRAProtein936 or COBRAProtein937 | - Closed in the default model.
R1870: fatty-acid--CoA ligase (octadecadienoate), ER membrane | coenzyme A_C21H36N7O16P3S + ATP_C10H16N5O13P3 + linoleate_C18H32O2 => diphosphate_H4O7P2 + AMP_C10H14N5O7P + linoleoyl-CoA_C39H66N7O17P3S | ER-membrane | - | COBRAProtein887 | -
R1846: 1-acyl-sn-gylcerol-3-phosphate acyltransferase | acyl-CoA + 1-acyl-sn-glycerol 3-phosphate => coenzyme A_C21H36N7O16P3S + phosphatidate | lipid-particle | 2.3.1.51 | COBRAProtein936 or COBRAProtein898 or COBRAProtein897 | -
R1871: fatty-acid--CoA ligase (octadecadienoate), lipid particle | coenzyme A_C21H36N7O16P3S + ATP_C10H16N5O13P3 + linoleate_C18H32O2 => diphosphate_H4O7P2 + AMP_C10H14N5O7P + linoleoyl-CoA_C39H66N7O17P3S | lipid-particle | - | COBRAProtein887 | -
R1872: fatty-acid--CoA ligase (octadecadienoate), peroxisome | coenzyme A_C21H36N7O16P3S + ATP_C10H16N5O13P3 + linoleate_C18H32O2 => AMP_C10H14N5O7P + diphosphate_H4O7P2 + linoleoyl-CoA_C39H66N7O17P3S | peroxisomal | - | COBRAProtein310 | -
R1891: glycerol transport, mm - cy | glycerol_C3H8O3 [mitochondrial-membrane] <=> glycerol_C3H8O3 [cytosol] | several | - | - | -
R1982: 2-Deoxy-D-Ribose transport | 2-deoxy-D-ribose [cytosol] <=> 2-Deoxy-D-Ribose [extracellular space] | several | - | COBRAProtein747 | -
R1759: DGPP phosphatase | H2O_H2O + 1,2-diacylglycerol 3-diphosphate => H+_p+1 + phosphate_H3O4P + phosphatidate | golgi membrane | - | COBRAProtein923 | -
R1769: PA kinase, Golgi membrane | ATP_C10H16N5O13P3 + phosphatidate <=> ADP_C10H15N5O10P2 + 1,2-diacylglycerol 3-diphosphate | golgi membrane | - | - | -
R1766: lysoPE acyltransferase, lipid particle | acyl-CoA + 1-acylglycerophosphoethanolamine => coenzyme A_C21H36N7O16P3S + phosphatidylethanolamine_C7H12NO8PR2 | lipid-particle | - | COBRAProtein924 | -
R1768: PE phospholipase A2, lipid particle | H2O_H2O + phosphatidylethanolamine_C7H12NO8PR2 => H+_p+1 + fatty acid + 1-acylglycerophosphoethanolamine | lipid-particle | - | COBRAProtein898 | -

Genes: COBRAProtein500, COBRAProtein507, COBRAProtein538, COBRAProtein541, COBRAProtein586, COBRAProtein601, COBRAProtein602, COBRAProtein607, COBRAProtein608, COBRAProtein606, COBRAProtein637, COBRAProtein91, COBRAProtein90, COBRAProtein92, COBRAProtein93, COBRAProtein94, COBRAProtein95, COBRAProtein96, COBRAProtein653, COBRAProtein656, COBRAProtein681, COBRAProtein680, COBRAProtein679, COBRAProtein875, COBRAProtein119, COBRAProtein120, COBRAProtein121, COBRAProtein122, COBRAProtein123, COBRAProtein877, COBRAProtein246, COBRAProtein247, COBRAProtein87, COBRAProtein397, COBRAProtein902, COBRAProtein923, COBRAProtein57, COBRAProtein924, COBRAProtein898, COBRAProtein936, COBRAProtein937, COBRAProtein897, COBRAProtein887, COBRAProtein310, COBRAProtein747